# Cardiolipin Biosynthesis CL(18:0/22:5(7Z,10Z,13Z,16Z,19Z)/22:5(7Z,10Z,13Z,16Z,19Z)/18:0) (SMP0093838, PW094859)

Organism: Rattus norvegicus
Category: Metabolite Pathway / Metabolic

## Description
Cardiolipin (CL) is an important component of the inner mitochondrial membrane where it constitutes about 20% of the total lipid composition. It is essential for the optimal function of numerous enzymes that are involved in mitochondrial energy metabolism (Wikipedia). Cardiolipin biosynthesis occurs mainly in the mitochondria, but there also exists an alternative synthesis route for CDP-diacylglycerol that takes place in the endoplasmic reticulum. This second route may supplement this pathway. All membrane-localized enzymes are coloured dark green in the image. First, dihydroxyacetone phosphate (or glycerone phosphate) from glycolysis is used by the cytosolic enzyme glycerol-3-phosphate dehydrogenase [NAD(+)] to synthesize sn-glycerol 3-phosphate. Second, the mitochondrial outer membrane enzyme glycerol-3-phosphate acyltransferase esterifies an acyl-group to the sn-1 position of sn-glycerol 3-phosphate to form 1-acyl-sn-glycerol 3-phosphate (lysophosphatidic acid or LPA). Third, the enzyme 1-acyl-sn-glycerol-3-phosphate acyltransferase converts LPA into phosphatidic acid (PA or 1,2-diacyl-sn-glycerol 3-phosphate) by esterifying an acyl-group to the sn-2 position of the glycerol backbone. PA is then transferred to the inner mitochondrial membrane to continue cardiolipin synthesis. Fourth, magnesium-dependent phosphatidate cytidylyltransferase catalyzes the conversion of PA into CDP-diacylglycerol. Fifth, CDP-diacylglycerol--glycerol-3-phosphate 3-phosphatidyltransferase synthesizes phosphatidylglycerophosphate (PGP). Sixth, phosphatidylglycerophosphatase and protein-tyrosine phosphatase dephosphorylates PGP to form phosphatidylglycerol (PG). Last, cardiolipin synthase catalyzes the synthesis of cardiolipin by transferring a phosphatidyl group from a second CDP-diacylglycerol to PG. It requires a divalent metal cation cofactor.

## Proteins
Phosphatidate cytidylyltransferase (Cds2, G3V8W2); Phosphatidylglycerophosphatase and protein-tyrosine phosphatase 1 (Ptpmt1, G3V7B6); CDP-diacylglycerol--glycerol-3-phosphate 3-phosphatidyltransferase (Pgs1, D4A5W8); Cardiolipin synthase (CMP-forming) (Crls1, Q5U2V5); Glycerol-3-phosphate dehydrogenase [NAD(+)] (Gpd1l, D3ZAP9); Glycerol-3-phosphate acyltransferase 2, mitochondrial (Gpat2, D3ZI76); 1-acylglycerol-3-phosphate O-acyltransferase 1

## Metabolites
CDP-DG(18:0/22:5(7Z,10Z,13Z,16Z,19Z)); CDP-DG(22:5(7Z,10Z,13Z,16Z,19Z)/18:0); CL(18:0/22:5(7Z,10Z,13Z,16Z,19Z)/22:5(7Z,10Z,13Z,16Z,19Z)/18:0); Clupanodonoyl-CoA; Coenzyme A; Cytidine monophosphate; Cytidine triphosphate; Dihydroxyacetone phosphate; Glycerol 3-phosphate; Hydrogen Ion; LPA(18:0/0:0); NAD; NADH; PA(18:0/22:5(7Z,10Z,13Z,16Z,19Z)); PG(18:0/22:5(7Z,10Z,13Z,16Z,19Z)); PGP(18:0/22:5(7Z,10Z,13Z,16Z,19Z)); Phosphate; Pyrophosphate; Stearoyl-CoA; Water

## Reactions and transport
1. NADH + Dihydroxyacetone phosphate + Hydrogen Ion => NAD + Glycerol 3-phosphate; catalyst: Glycerol-3-phosphate dehydrogenase [NAD(+)], cytoplasmic (Gpd1l)
2. Stearoyl-CoA + Glycerol 3-phosphate => Coenzyme A + LPA(18:0/0:0); catalyst: Glycerol-3-phosphate acyltransferase 2, mitochondrial (Gpat2)
3. Clupanodonoyl-CoA + LPA(18:0/0:0) => Coenzyme A + PA(18:0/22:5(7Z,10Z,13Z,16Z,19Z)); catalyst: 1-acylglycerol-3-phosphate O-acyltransferase 1
4. Transport: PA(18:0/22:5(7Z,10Z,13Z,16Z,19Z)) [Mitochondrial Outer Membrane] => PA(18:0/22:5(7Z,10Z,13Z,16Z,19Z)) [Mitochondrial Inner Membrane]
5. PA(18:0/22:5(7Z,10Z,13Z,16Z,19Z)) + Cytidine triphosphate => CDP-DG(18:0/22:5(7Z,10Z,13Z,16Z,19Z)) + Pyrophosphate; catalyst: Phosphatidate cytidylyltransferase (Cds2); EC 2.7.7.41
6. CDP-DG(18:0/22:5(7Z,10Z,13Z,16Z,19Z)) + Glycerol 3-phosphate => Cytidine monophosphate + PGP(18:0/22:5(7Z,10Z,13Z,16Z,19Z)); catalyst: CDP-diacylglycerol--glycerol-3-phosphate 3-phosphatidyltransferase (Pgs1); EC 2.7.8.5
7. Water + PGP(18:0/22:5(7Z,10Z,13Z,16Z,19Z)) => PG(18:0/22:5(7Z,10Z,13Z,16Z,19Z)) + Phosphate; catalyst: Phosphatidylglycerophosphatase and protein-tyrosine phosphatase 1 (Ptpmt1)
8. CDP-DG(22:5(7Z,10Z,13Z,16Z,19Z)/18:0) + PG(18:0/22:5(7Z,10Z,13Z,16Z,19Z)) => Cytidine monophosphate + CL(18:0/22:5(7Z,10Z,13Z,16Z,19Z)/22:5(7Z,10Z,13Z,16Z,19Z)/18:0); catalyst: Cardiolipin synthase (CMP-forming) (Crls1)

## Linked pathways
Glycolysis via Dihydroxyacetone phosphate

## References
PMID 15057822, PMID 22673903, PMID 15489334, PMID 15632090